C_beijerinckii_13821 (DriesClose/Validation-PaRMMoSaHN): ergosterol biosynthesis I
Organism: an organism or community that the file does not name
3 reactions and 4 genes.

1. S-Adenosyl-L-methionine:zymosterol C-methyltransferase, EC 2.1.1.41
   S-Adenosyl-L-methionine + Zymosterol => H+ + S-Adenosyl-homocysteine + Fecosterol  (cytosol)
   Genes: EGBHEG_03665 or EGBHEG_06225 or EGBHEG_10805

2. ergosterol:NADP+ Delta24(24(1))-oxidoreductase, EC 1.3.1.71
   H+ + NADPH + 5,7,22,24(28)-Ergostatetraenol => NADP + Ergosterol  (cytosol)
   Genes: EGBHEG_25745

3. rxn07312, EC 2.1.1.41
   S-Adenosyl-L-methionine + Cycloartenol => H+ + S-Adenosyl-homocysteine + 24-Methylenecycloartanol  (cytosol)
   Genes: EGBHEG_03665 or EGBHEG_06225 or EGBHEG_10805

Genes: EGBHEG_03665, EGBHEG_06225, EGBHEG_10805, EGBHEG_25745